A KEGG organism pathway
Organism: Agarivorans sp. B2Z047 (Prokaryotes > Bacteria > other Gammaproteobacteria > Agarivorans)
Derived from the reference map by orthology, which does not show that the pathway is active here.

## Reactions
Daidzin => Daidzein. Daidzin + H2O <=> Daidzein + beta-D-Glucose (R13051, EC 3.2.1.21). Catalysed by beta-glucosidase: LQZ07_03045; beta-glucosidase: LQZ07_01080.
Genistin => Genistein. Genistin + H2O <=> Genistein + beta-D-Glucose (R13052, EC 3.2.1.21). Catalysed by beta-glucosidase: LQZ07_03045; beta-glucosidase: LQZ07_01080.
Isoquercitrin => Quercetin. Isoquercitrin + H2O <=> Quercetin + beta-D-Glucose (R13065, EC 3.2.1.21). Catalysed by beta-glucosidase: LQZ07_03045; beta-glucosidase: LQZ07_01080.
Naringenin 7-O-beta-D-glucoside => Naringenin. Naringenin 7-O-beta-D-glucoside + H2O <=> Naringenin + beta-D-Glucose (R13081, EC 3.2.1.21). Catalysed by beta-glucosidase: LQZ07_03045; beta-glucosidase: LQZ07_01080.

Name of this pathway: Degradation of flavonoids - Agarivorans sp. B2Z047
KEGG pathway agq00946
Class: Metabolism > Biosynthesis of other secondary metabolites
